Dioxin degradation in Haemophilus influenzae (strain 10810)
Subsystem of Path2Models BMID000000141564, a genome-scale metabolic model of Haemophilus influenzae (strain 10810). It holds 2 reactions.
The model assigns no subsystems; reactions are grouped by the KEGG pathway of their KEGG reaction, so a group may be only a fragment of its pathway. Arrows are two-way because the pipeline did not curate directions.

1. 4-Oxalocrotonate carboxy-lyase (MNXR59375_i), EC 4.1.1.77
   H(+) + (3E)-2-oxohex-3-enedioate <=> CO(2) + 2-Hydroxy-2,4-pentadienoate  (intracellular)
   KEGG R02602

2. acetaldehyde:NAD+ oxidoreductase (CoA-acetylating) (MNXR353_i), EC 1.2.1.10
   H(+) + NADH(2-) + acetyl-CoA(4-) <=> CoA + acetaldehyde + NAD(+)  (intracellular)
   KEGG R00228